Propanoate metabolism in Lentilactobacillus parabuchneri
Subsystem of Lactobacillus parabuchneri strain FAM23167 (Tjmoutinho/Lactobacillus), a genome-scale metabolic model of Lentilactobacillus parabuchneri. It holds 7 reactions and 9 genes.
The model file names no subsystems; reactions are grouped by the subsystem or pathway that their identifiers have in BiGG, VMH, KEGG or MetaCyc, so a group may be only a fragment of its pathway.

1. (S)-2-Methyl-3-oxopropanoyl-CoA:pyruvate carboxyltransferase (rxn00678_c), EC 2.1.3.1
   Pyruvate + D-methylmalonyl-CoA ⇌ Oxaloacetate + Propionyl-CoA  (cytosol)
   Genes: 152331_._27_._peg_._643

2. Malonyl-CoA:pyruvate carboxytransferase (rxn00258_c), EC 2.1.3.1
   Pyruvate + Malonyl-CoA ⇌ Acetyl-CoA + Oxaloacetate  (cytosol)
   Genes: 152331_._27_._peg_._643

3. propanoyl-CoA:phosphate propanoyltransferase (rxn00670_c), EC 2.3.1.-, 2.3.1.222, 2.3.1.8
   Phosphate + Propionyl-CoA ⇌ CoA + Propionyl phosphate  (cytosol)
   Genes: 152331_._27_._peg_._1993

4. ATP:propanoate phosphotransferase (rxn00985_c), EC 2.7.2.1, 2.7.2.15
   ATP + Propionate ⇌ ADP + Propionyl phosphate  (cytosol)
   Genes: 152331_._27_._peg_._1242 or 152331_._27_._peg_._2593

5. 3-oxopropanoate:NADP+ oxidoreductase (CoA-malonylating) (rxn00532_c), EC 1.2.1.-, 1.2.1.18, 1.2.1.75
   NADP + CoA + 3-Oxopropanoate ⇌ NADPH + H+ + Malonyl-CoA  (cytosol)
   Genes: 152331_._27_._peg_._1365

6. Propane-1,3-diol:NAD+ 1-oxidoreductase (rxn01710_c), EC 1.1.1.1, 1.1.1.202
   NADH + H+ + Propanal ⇌ NAD + Optal  (cytosol)
   Genes: 152331_._27_._peg_._256

7. 2-Hydroxybutyrate:NAD+ oxidoreductase (rxn00741_c), EC 1.1.1.27
   NAD + 2-Hydroxybutyrate ⇌ NADH + H+ + 2-Oxobutyrate  (cytosol)
   Genes: 152331_._27_._peg_._1780 or 152331_._27_._peg_._631 or 152331_._27_._peg_._634